mycolate biosynthesis in an organism or community that the file does not name
Subsystem of CH (cumbof/muODE), a genome-scale metabolic model of an organism or community that the file does not name. It holds 77 reactions and 8 genes.

- H+ + NADH + (2E)-Dodecenoyl-[acp] => NAD + Dodecanoyl-ACP in the cytosol. Dodecanoyl-[acyl-carrier protein]:malonyl-CoA C-acyltransferase(decarboxylating, oxoacyl- and enoyl-reducing) (EC 1.3.1.9), encoded by CP036523_1_308 or CP036523_1_819.
- H+ + Dodecanoyl-ACP + Malonyl-acyl-carrierprotein- => CO2 + 3-oxotetradecanoyl-acp + ACP in the cytosol. dodecanoyl-[acyl-carrier-protein]:malonyl-[acyl-carrier-protein] C-acyltransferase (decarboxylating) (EC 2.3.1.179, 2.3.1.41), encoded by CP036523_1_308 or CP036523_1_818 or CP036523_1_821 or CP036523_1_823.
- NADP + HMA <=> H+ + NADPH + 3-oxotetradecanoyl-acp in the cytosol. (3R)-3-Hydroxytetradecanoyl-[acyl-carrier-protein]:NADP+ oxidoreductase (EC 2.3.1.85, 2.3.1.86), encoded by CP036523_1_308 or CP036523_1_778 or CP036523_1_821.
- Acetyl-CoA + ACP <=> CoA + Acetyl-ACP in the cytosol. acetyl-CoA:[acyl-carrier-protein] S-acetyltransferase (EC 2.3.1.180), encoded by CP036523_1_308 or CP036523_1_818 or CP036523_1_821.
- H+ + Malonyl-acyl-carrierprotein- + Acetyl-ACP => CO2 + Acetoacetyl-ACP + ACP in the cytosol. Acyl-[acyl-carrier-protein]:malonyl-[acyl-carrier-protein] C-acyltransferase (decarboxylating) (EC 2.3.1.179, 2.3.1.41), encoded by CP036523_1_308 or CP036523_1_818 or CP036523_1_821 or CP036523_1_823.
- NADP + (R)-3-Hydroxybutanoyl-[acyl-carrier protein] <=> H+ + NADPH + Acetoacetyl-ACP in the cytosol. (3R)-3-Hydroxybutanoyl-[acyl-carrier protein]:NADP+ oxidoreductase (EC 2.3.1.85, 2.3.1.86), encoded by CP036523_1_308 or CP036523_1_778 or CP036523_1_821.
- Malonyl-CoA + ACP => CoA + Malonyl-acyl-carrierprotein- in the cytosol. Malonyl-CoA:[acyl-carrier-protein] S-malonyltransferase (EC 2.3.1.39), encoded by CP036523_1_308 or CP036523_1_820 or CP036523_1_821.
- H+ + Octanoyl-ACP + Malonyl-acyl-carrierprotein- => CO2 + 3-oxodecanoyl-acp + ACP in the cytosol. Octanoyl-[acyl-carrier protein]:malonyl-[acyl-carrier-protein] C-acyltransferase (decarboxylating) (EC 2.3.1.179, 2.3.1.41), encoded by CP036523_1_308 or CP036523_1_818 or CP036523_1_821 or CP036523_1_823.
- H+ + NADPH + 3-oxodecanoyl-acp => NADP + (R)-3-Hydroxydecanoyl-[acyl-carrier protein] in the cytosol. (3R)-3-Hydroxydecanoyl-[acyl-carrier-protein]:NADP+ oxidoreductase (EC 2.3.1.85, 2.3.1.86), encoded by CP036523_1_308 or CP036523_1_778 or CP036523_1_821.
- (R)-3-Hydroxydecanoyl-[acyl-carrier protein] <=> H2O + (2E)-Decenoyl-[acp] in the cytosol. (3R)-3-Hydroxybutanoyl-[acyl-carrier-protein] hydro-lyase (EC 2.3.1.85, 2.3.1.86), encoded by CP036523_1_255 or CP036523_1_308 or CP036523_1_821.
- H+ + NADH + (2E)-Decenoyl-[acp] => NAD + Decanoyl-ACP in the cytosol. Decanoyl-[acyl-carrier protein]:malonyl-CoA C-acyltransferase(decarboxylating, oxoacyl- and enoyl-reducing) (EC 1.3.1.9), encoded by CP036523_1_308 or CP036523_1_819.
- H+ + Decanoyl-ACP + Malonyl-acyl-carrierprotein- => CO2 + 3-oxododecanoyl-acp + ACP in the cytosol. Decanoyl-[acyl-carrier protein]:malonyl-[acyl-carrier-protein] C-acyltransferase (decarboxylating) (EC 2.3.1.179, 2.3.1.41), encoded by CP036523_1_308 or CP036523_1_818 or CP036523_1_821 or CP036523_1_823.
- NADP + D-3-Hydroxydodecanoyl-[acp] <=> H+ + NADPH + 3-oxododecanoyl-acp in the cytosol. (3R)-3-Hydroxydodecanoyl-[acyl-carrier-protein]:NADP+ oxidoreductase (EC 2.3.1.85, 2.3.1.86), encoded by CP036523_1_308 or CP036523_1_778 or CP036523_1_821.
- H+ + Myristoyl-ACP + Malonyl-acyl-carrierprotein- => CO2 + 3-oxohexadecanoyl-acp + ACP in the cytosol. Tetradecanoyl-[acyl-carrier protein]:malonyl-[acyl-carrier-protein] C-acyltransferase (decarboxylating) (EC 2.3.1.179, 2.3.1.41), encoded by CP036523_1_308 or CP036523_1_818 or CP036523_1_821 or CP036523_1_823.
- NADP + R-3-hydroxypalmitoyl-acyl-carrierprotein- <=> H+ + NADPH + 3-oxohexadecanoyl-acp in the cytosol. (3R)-3-Hydroxypalmitoyl-[acyl-carrier-protein]:NADP+ oxidoreductase (EC 2.3.1.85, 2.3.1.86), encoded by CP036523_1_308 or CP036523_1_778 or CP036523_1_821.
- H+ + Butyryl-ACP + Malonyl-acyl-carrierprotein- => CO2 + 3-Oxohexanoyl-[acp] + ACP in the cytosol. butyryl-[acyl-carrier protein]:malonyl-[acyl-carrier-protein] C-acyltransferase (decarboxylating) (EC 2.3.1.179, 2.3.1.41), encoded by CP036523_1_308 or CP036523_1_818 or CP036523_1_821 or CP036523_1_823.
- NADP + D-3-Hydroxyhexanoyl-[acp] <=> H+ + NADPH + 3-Oxohexanoyl-[acp] in the cytosol. (3R)-3-Hydroxyhexanoyl-[acyl-carrier-protein]:NADP+ oxidoreductase (EC 2.3.1.85, 2.3.1.86), encoded by CP036523_1_308 or CP036523_1_778 or CP036523_1_821.
- H+ + Hexanoyl-ACP + Malonyl-acyl-carrierprotein- => CO2 + 3-oxooctanoyl-acp + ACP in the cytosol. hexanoyl-[acyl-carrier protein]:malonyl-[acyl-carrier-protein] C-acyltransferase (decarboxylating) (EC 2.3.1.179, 2.3.1.41), encoded by CP036523_1_308 or CP036523_1_818 or CP036523_1_821 or CP036523_1_823.
- NADP + (R)-3-Hydroxyoctanoyl-[acyl-carrier protein] <=> H+ + NADPH + 3-oxooctanoyl-acp in the cytosol. (3R)-3-Hydroxyoctanoyl-[acyl-carrier-protein]:NADP+ oxidoreductase (EC 2.3.1.85, 2.3.1.86), encoded by CP036523_1_308 or CP036523_1_778 or CP036523_1_821.
- H+ + Malonyl-acyl-carrierprotein- + cis-dec-3-enoyl-[acyl-carrier protein] => CO2 + ACP + 3-oxo-cis-dodec-5-enoyl-[acyl-carrier protein] in the cytosol. 3-oxoacyl-[acyl-carrier-protein] synthase (n-C12:1) (EC 2.3.1.179, 2.3.1.41), encoded by CP036523_1_823.
- H+ + NADPH + 3-oxo-cis-dodec-5-enoyl-[acyl-carrier protein] <=> NADP + (R)-3-hydroxy-cis-dodec-5-enoyl-[acyl-carrier protein] in the cytosol. 3-oxoacyl-[acyl-carrier-protein] reductase (n-C12:1) (EC 1.1.1.100), encoded by CP036523_1_778.
- (R)-3-hydroxy-cis-dodec-5-enoyl-[acyl-carrier protein] => H2O + trans-3-cis-5-dodecenoyl-[acyl-carrier protein] in the cytosol. 3-hydroxyacyl-[acyl-carrier-protein] dehydratase (n-C12:1) (EC 4.2.1.59), encoded by CP036523_1_255.
- H+ + NADH + trans-3-cis-5-dodecenoyl-[acyl-carrier protein] <=> NAD + cis-dodec-5-enoyl-[acyl-carrier protein] in the cytosol. enoyl-[acyl-carrier-protein] reductase (NADH) (n-C12:1) (EC 1.3.1.9), encoded by CP036523_1_819.
- H+ + Malonyl-acyl-carrierprotein- + cis-dodec-5-enoyl-[acyl-carrier protein] => CO2 + ACP + 3-oxo-cis-myristol-7-eoyl-[acyl-carrier protein] in the cytosol. 3-oxoacyl-[acyl-carrier-protein] synthase (n-C14:1) (EC 2.3.1.179, 2.3.1.41), encoded by CP036523_1_823.
- H+ + NADPH + 3-oxo-cis-myristol-7-eoyl-[acyl-carrier protein] <=> NADP + (R)-3-hydroxy-cis-myristol-7-eoyl-[acyl-carrier protein] in the cytosol. 3-oxoacyl-[acyl-carrier-protein] reductase (n-C14:1) (EC 1.1.1.100), encoded by CP036523_1_778.
- (R)-3-hydroxy-cis-myristol-7-eoyl-[acyl-carrier protein] => H2O + trans-3-cis-7-myristoleoyl-[acyl-carrier protein] in the cytosol. 3-hydroxyacyl-[acyl-carrier-protein] dehydratase (n-C14:1) (EC 4.2.1.59), encoded by CP036523_1_255.
- H+ + NADH + trans-3-cis-7-myristoleoyl-[acyl-carrier protein] <=> NAD + Tetradecenoyl-ACP in the cytosol. enoyl-[acyl-carrier-protein] reductase (NADH) (n-C14:1) (EC 1.3.1.9), encoded by CP036523_1_819.
- H+ + Malonyl-acyl-carrierprotein- + Tetradecenoyl-ACP => CO2 + ACP + 3-oxo-cis-palm-9-eoyl-[acyl-carrier protein] in the cytosol. 3-oxoacyl-[acyl-carrier-protein] synthase (n-C16:1) (EC 2.3.1.179, 2.3.1.41), encoded by CP036523_1_823.
- H+ + NADPH + 3-oxo-cis-palm-9-eoyl-[acyl-carrier protein] <=> NADP + (R)-3-hydroxy-cis-palm-9-eoyl-[acyl-carrier protein] in the cytosol. 3-oxoacyl-[acyl-carrier-protein] reductase (n-C16:1) (EC 1.1.1.100), encoded by CP036523_1_778.
- (R)-3-hydroxy-cis-palm-9-eoyl-[acyl-carrier protein] => H2O + trans-3-cis-9-palmitoleoyl-[acyl-carrier protein] in the cytosol. 3-hydroxyacyl-[acyl-carrier-protein] dehydratase (n-C16:1) (EC 4.2.1.59), encoded by CP036523_1_255.
- H+ + NADH + trans-3-cis-9-palmitoleoyl-[acyl-carrier protein] <=> NAD + Hexadecenoyl-ACP in the cytosol. enoyl-[acyl-carrier-protein] reductase (NADH) (n-C16:1) (EC 1.3.1.9), encoded by CP036523_1_819.
- H+ + Malonyl-acyl-carrierprotein- + Hexadecenoyl-ACP => CO2 + ACP + 3-oxo-cis-vacc-11-enoyl-[acyl-carrier protein] in the cytosol. 3-oxoacyl-[acyl-carrier-protein] synthase (n-C18:1) (EC 2.3.1.179, 2.3.1.41), encoded by CP036523_1_823.
- H+ + NADPH + 3-oxo-cis-vacc-11-enoyl-[acyl-carrier protein] <=> NADP + (R)-3-hydroxy-cis-vacc-11-enoyl-[acyl-carrier protein] in the cytosol. 3-oxoacyl-[acyl-carrier-protein] reductase (n-C18:1) (EC 1.1.1.100), encoded by CP036523_1_778.
- (R)-3-hydroxy-cis-vacc-11-enoyl-[acyl-carrier protein] => H2O + trans-3-cis-11-vacceoyl-[acyl-carrier protein] in the cytosol. 3-hydroxyacyl-[acyl-carrier-protein] dehydratase (n-C18:1) (EC 4.2.1.59), encoded by CP036523_1_255.
- H+ + NADH + trans-3-cis-11-vacceoyl-[acyl-carrier protein] <=> NAD + Octadecenoyl-ACP in the cytosol. enoyl-[acyl-carrier-protein] reductase (NADH) (n-C18:1) (EC 1.3.1.9), encoded by CP036523_1_819.
- H+ + Malonyl-acyl-carrierprotein- + Palmitoyl-ACP => CO2 + ACP + 3-Oxooctadecanoyl-[acyl-carrier protein] in the cytosol. 3-oxoacyl-[acyl-carrier-protein] synthase (n-C18:0) (EC 2.3.1.179, 2.3.1.41), encoded by CP036523_1_823.
- H+ + NADPH + 3-Oxooctadecanoyl-[acyl-carrier protein] <=> NADP + R-3-Hydroxyoctadecanoyl-acyl-carrierprotein- in the cytosol. 3-oxoacyl-[acyl-carrier-protein] reductase (n-C18:0) (EC 1.1.1.100), encoded by CP036523_1_778.
- R-3-Hydroxyoctadecanoyl-acyl-carrierprotein- => H2O + trans-octadec-2-enoyl-[acyl-carrier protein] in the cytosol. 3-hydroxyacyl-[acyl-carrier-protein] dehydratase (n-C18:0) (EC 4.2.1.59), encoded by CP036523_1_255.
- 12 H+ + 8 NADPH + 4 Malonyl-acyl-carrierprotein- + Iso-C6:0 ACP => 4 H2O + 4 CO2 + 8 NADP + 4 ACP + Iso-C14:0 ACP in the cytosol. b-ketoacyl synthetase (Iso-C14:0) (EC 2.3.1.179, 2.3.1.41), encoded by CP036523_1_823.
- 12 H+ + 8 NADPH + 4 Malonyl-acyl-carrierprotein- + Iso-C7:0 ACP => 4 H2O + 4 CO2 + 8 NADP + 4 ACP + iso-C15:0 ACP in the cytosol. b-ketoacyl synthetase (Iso-C15:0) (EC 2.3.1.179, 2.3.1.41), encoded by CP036523_1_823.
- 15 H+ + 10 NADPH + 5 Malonyl-acyl-carrierprotein- + Fatty Acid (n-C5:0 ACP) => 5 H2O + 5 CO2 + 10 NADP + 5 ACP + pentadecanoyl-ACP (n-C15:0ACP) in the cytosol. b-ketoacyl synthetase (C15:0) (EC 2.3.1.179, 2.3.1.41), encoded by CP036523_1_823.
- 15 H+ + 10 NADPH + 5 Malonyl-acyl-carrierprotein- + Iso-C6:0 ACP => 5 H2O + 5 CO2 + 10 NADP + 5 ACP + Iso-C16:0 ACP in the cytosol. b-ketoacyl synthetase (Iso-C16:0) (EC 2.3.1.179, 2.3.1.41), encoded by CP036523_1_823.
- 18 H+ + 12 NADPH + 6 Malonyl-acyl-carrierprotein- + Fatty Acid (n-C5:0 ACP) => 6 H2O + 6 CO2 + 12 NADP + 6 ACP + heptadecanoyl-ACP (n-C17:0ACP) in the cytosol. b-ketoacyl synthetase (C17:0) (EC 2.3.1.179, 2.3.1.41), encoded by CP036523_1_823.
- (R)-3-Hydroxybutanoyl-[acyl-carrier protein] => H2O + But-2-enoyl-[acyl-carrier protein] in the cytosol. (3R)-3-Hydroxybutanoyl-[acyl-carrier-protein] hydro-lyase (EC 4.2.1.59), encoded by CP036523_1_255.
- H+ + NADH + But-2-enoyl-[acyl-carrier protein] => NAD + Butyryl-ACP in the cytosol. Butyryl-[acyl-carrier protein]:malonyl-CoA C-acyltransferase(decarboxylating, oxoacyl- and enoyl-reducing) (EC 1.3.1.9), encoded by CP036523_1_308 or CP036523_1_819.
- (R)-3-Hydroxyacyl-[acyl-carrier protein] <=> H2O + But-2-enoyl-[acyl-carrier protein] in the cytosol. 3-hydroxyacyl-[acyl-carrier-protein] dehydratase (n-C4:0) (EC 4.2.1.59), encoded by CP036523_1_255.
- D-3-Hydroxyhexanoyl-[acp] <=> H2O + (2E)-Hexenoyl-[acp] in the cytosol. (3R)-3-Hydroxybutanoyl-[acyl-carrier-protein] hydro-lyase (EC 2.3.1.85, 2.3.1.86), encoded by CP036523_1_255 or CP036523_1_308 or CP036523_1_821.
- H+ + NADH + (2E)-Hexenoyl-[acp] => NAD + Hexanoyl-ACP in the cytosol. Hexanoyl-[acyl-carrier protein]:malonyl-CoA C-acyltransferase(decarboxylating, oxoacyl- and enoyl-reducing) (EC 1.3.1.9), encoded by CP036523_1_308 or CP036523_1_819.
- R-3-hydroxypalmitoyl-acyl-carrierprotein- <=> H2O + (2E)-Hexadecenoyl-[acp] in the cytosol. (3R)-3-Hydroxypalmitoyl-[acyl-carrier-protein] hydro-lyase (EC 2.3.1.85, 2.3.1.86), encoded by CP036523_1_255 or CP036523_1_308 or CP036523_1_821.
- H+ + NADH + (2E)-Hexadecenoyl-[acp] => NAD + hexadecanoyl-acp in the cytosol. Hexadecanoyl-[acyl-carrier protein]:malonyl-CoA C-acyltransferase(decarboxylating, oxoacyl- and enoyl-reducing) (EC 1.3.1.9), encoded by CP036523_1_308 or CP036523_1_819.
- H+ + NADH + (2E)-Hexadecenoyl-[acp] => NAD + Palmitoyl-ACP in the cytosol. trans hexadecenoyl-[acp] reductase (EC 1.3.1.9), encoded by CP036523_1_819.
- (R)-3-Hydroxyoctanoyl-[acyl-carrier protein] => H2O + (2E)-Octenoyl-[acp] in the cytosol. (3R)-3-Hydroxybutanoyl-[acyl-carrier-protein] hydro-lyase (EC 2.3.1.85, 2.3.1.86), encoded by CP036523_1_255 or CP036523_1_308 or CP036523_1_821.
- H+ + NADH + (2E)-Octenoyl-[acp] => NAD + Octanoyl-ACP in the cytosol. Octanoyl-[acyl-carrier protein]:malonyl-CoA C-acyltransferase(decarboxylating, oxoacyl- and enoyl-reducing) (EC 1.3.1.9), encoded by CP036523_1_308 or CP036523_1_819.
- HMA <=> H2O + (2E)-Tetradecenoyl-[acp] in the cytosol. (3R)-3-Hydroxypalmitoyl-[acyl-carrier-protein] hydro-lyase (EC 2.3.1.85, 2.3.1.86), encoded by CP036523_1_255 or CP036523_1_308 or CP036523_1_821.
- H+ + NADH + (2E)-Tetradecenoyl-[acp] => NAD + Myristoyl-ACP in the cytosol. Tetradecanoyl-[acyl-carrier protein]:malonyl-CoA C-acyltransferase(decarboxylating, oxoacyl- and enoyl-reducing) (EC 1.3.1.9), encoded by CP036523_1_308 or CP036523_1_819.
- H+ + NADPH + 4-methyl-3-oxo-hexanoyl-ACP <=> NADP + 4-methyl-3-hydroxy-hexanoyl-ACP in the cytosol. 4-methyl-3-oxo-hexanoyl-ACP:NADP+ oxidoreductase (EC 1.1.1.100), encoded by CP036523_1_778.
- H+ + NADPH + 6-methyl-3-oxo-octanoyl-ACP <=> NADP + 6-methyl-3-hydroxy-octanoyl-ACP in the cytosol. 6-methyl-3-oxo-octanoyl-ACP:NADP+ oxidoreductase (EC 1.1.1.100), encoded by CP036523_1_778.
- H+ + NADPH + 8-methyl-3-oxo-decanoyl-ACP <=> NADP + 8-methyl-3-hydroxy-decanoyl-ACP in the cytosol. 8-methyl-3-oxo-decanoyl-ACP:NADP+ oxidoreductase (EC 1.1.1.100), encoded by CP036523_1_778.
- H+ + NADPH + 10-methyl-3-oxo-dodecanoyl-ACP <=> NADP + 10-methyl-3-hydroxy-dodecanoyl-ACP in the cytosol. 10-methyl-3-oxo-dodecanoyl-ACP:NADP+ oxidoreductase (EC 1.1.1.100), encoded by CP036523_1_778.
- H+ + NADPH + 12-methyl-3-oxo-tetra-decanoyl-ACP <=> NADP + 12-methyl-3-hydroxy-tetra-decanoyl-ACP in the cytosol. 12-methyl-3-oxo-tetra-decanoyl-ACP:NADP+ oxidoreductase (EC 1.1.1.100), encoded by CP036523_1_778.
- H+ + NADPH + 14-methyl-3-oxo-hexa-decanoyl-ACP <=> NADP + 14-methyl-3-hydroxy-hexa-decanoyl-ACP in the cytosol. 14-methyl-3-oxo-hexa-decanoyl-ACP:NADP+ oxidoreductase (EC 1.1.1.100), encoded by CP036523_1_778.
- H+ + NADPH + 5-methyl-3-oxo-hexanoyl-ACP <=> NADP + 5-methyl-3-hydroxy-hexanoyl-ACP in the cytosol. 5-methyl-3-oxo-hexanoyl-ACP:NADP+ oxidoreductase (EC 1.1.1.100), encoded by CP036523_1_778.
- H+ + NADPH + 7-methyl-3-oxo-octanoyl-ACP <=> NADP + 7-methyl-3-hydroxy-octanoyl-ACP in the cytosol. 7-methyl-3-oxo-octanoyl-ACP:NADP+ oxidoreductase (EC 1.1.1.100), encoded by CP036523_1_778.
- H+ + NADPH + 9-methyl-3-oxo-decanoyl-ACP <=> NADP + 9-methyl-3-hydroxy-decanoyl-ACP in the cytosol. 9-methyl-3-oxo-decanoyl-ACP:NADP+ oxidoreductase (EC 1.1.1.100), encoded by CP036523_1_778.
- H+ + NADPH + 11-methyl-3-oxo-dodecanoyl-ACP <=> NADP + 11-methyl-3-hydroxy-dodecanoyl-ACP in the cytosol. 11-methyl-3-oxo-dodecanoyl-ACP:NADP+ oxidoreductase (EC 1.1.1.100), encoded by CP036523_1_778.
- H+ + NADPH + 13-methyl-3-oxo-tetra-decanoyl-ACP <=> NADP + 13-methyl-3-hydroxy-tetra-decanoyl-ACP in the cytosol. 13-methyl-3-oxo-tetra-decanoyl-ACP:NADP+ oxidoreductase (EC 1.1.1.100), encoded by CP036523_1_778.
- H+ + NADPH + 15-methyl-3-oxo-hexa-decanoyl-ACP <=> NADP + 15-methyl-3-hydroxy-hexa-decanoyl-ACP in the cytosol. 15-methyl-3-oxo-hexa-decanoyl-ACP:NADP+ oxidoreductase (EC 1.1.1.100), encoded by CP036523_1_778.
- H+ + NADPH + 4-methyl-3-oxo-pentanoyl-ACP <=> NADP + 4-methyl-3-hydroxy-pentanoyl-ACP in the cytosol. 4-methyl-3-oxo-pentanoyl-ACP:NADP+ oxidoreductase (EC 1.1.1.100), encoded by CP036523_1_778.
- H+ + NADPH + 6-methyl-3-oxo-heptanoyl-ACP <=> NADP + 6-methyl-3-hydroxy-heptanoyl-ACP in the cytosol. 6-methyl-3-oxo-heptanoyl-ACP:NADP+ oxidoreductase (EC 1.1.1.100), encoded by CP036523_1_778.
- H+ + NADPH + 8-methyl-3-oxo-nonanoyl-ACP <=> NADP + 8-methyl-3-hydroxy-nonanoyl-ACP in the cytosol. 8-methyl-3-oxo-nonanoyl-ACP:NADP+ oxidoreductase (EC 1.1.1.100), encoded by CP036523_1_778.
- H+ + NADPH + 10-methyl-3-oxo-undecanoyl-ACP <=> NADP + 10-methyl-3-hydroxy-undecanoyl-ACP in the cytosol. 10-methyl-3-oxo-undecanoyl-ACP:NADP+ oxidoreductase (EC 1.1.1.100), encoded by CP036523_1_778.
- H+ + NADPH + 12-methyl-3-oxo-tridecanoyl-ACP <=> NADP + 12-methyl-3-hydroxy-tridecanoyl-ACP in the cytosol. 12-methyl-3-oxo-tridecanoyl-ACP:NADP+ oxidoreductase (EC 1.1.1.100), encoded by CP036523_1_778.
- H+ + NADPH + 14-methyl-3-oxo-pentadecanoyl-ACP <=> NADP + 14-methyl-3-hydroxy-pentadecanoyl-ACP in the cytosol. 14-methyl-3-oxo-pentadecanoyl-ACP:NADP+ oxidoreductase (EC 1.1.1.100), encoded by CP036523_1_778.
- H+ + NADPH + 3-Oxooctodecanoyl-ACP <=> NADP + 3-Hydroxyoctodecanoyl-ACP in the cytosol. 3-Hydroxyoctodecanoyl-ACP:NADP+ oxidoreductase (EC 1.1.1.100), encoded by CP036523_1_778.
- H+ + NADH + trans-2,3-Dehydroacyl-[acyl-carrier protein] => NAD + Acyl-[acyl-carrier protein] in the cytosol. acyl-[acyl-carrier-protein]:NAD+ oxidoreductase (EC 1.3.1.9), encoded by CP036523_1_819.
- R-3-hydroxypalmitoyl-acyl-carrierprotein- <=> H2O + 2-Hexadecenoyl-[acyl-carrier protein] in the cytosol. (3R)-3-Hydroxypalmitoyl-[acyl-carrier protein] hydro-lyase (EC 4.2.1.59), encoded by CP036523_1_255.
- H+ + NADH + (2E)-Octadecenoyl-[acp] => NAD + Stearoyl-[acyl-carrier protein] in the cytosol. rxn07579 (EC 1.3.1.9), encoded by CP036523_1_819.

Genes: CP036523_1_308, CP036523_1_819, CP036523_1_255, CP036523_1_821, CP036523_1_778, CP036523_1_818, CP036523_1_823, CP036523_1_820